Model Exported from COBRA Toolbox (emilpaulitz/PCM): Lightreactions (part 2 of 5)
Organism: an organism or community that the file does not name
180 reactions and 88 genes.

reaction | equation | compartment | EC | gene rule | PMID
ferredoxin---quinone oxidoreductase (H+-translocating); NDH-1L complex; 7.1.1.10 | 6 H+, proton [chloroplast] + 2 Reduced ferredoxin [chloroplast] + Plastoquinone-9 [chloroplast] + 0.687329 prot_G01642 [chloroplast] => 4 H+, proton [thylakoidLumen] + 2 Oxidized ferredoxin [chloroplast] + Plastoquinol-9 [chloroplast] | several | 7.1.1.- | ATN13_CG10690 | -
photosystem I | Oxidized ferredoxin + Photon + Reduced plastocyanin + 0.0101766 prot_G00091 + 0.00905254 prot_G00117 + 0.00779213 prot_G00187 + 0.0144818 prot_G00348 + 0.0133628 prot_G00359 + 0.0110178 prot_G00487 + 0.00904034 prot_G00722 + 0.0137037 prot_G01017 + 0.00888745 prot_G01075 + 0.0110085 prot_G01315 + 0.0496691 prot_G01590 + 0.0369064 prot_G01601 + 0.00296727 prot_P56768 + 0.00359532 prot_P56769 + 0.00648722 prot_P62090 => Reduced ferredoxin + Oxidized plastocyanin | chloroplast | 1.97.1.12 | ATN13_CG10110 and ATN13_CG10370 and AtCg00510 and AtCg00630 and AtCg01060 and ATN13_1G12110 and ATN13_1G17290 and ATN13_1G37210 and ATN13_1G38170 and ATN13_1G50420 and ATN13_2G45890 and ATN13_3G25340 and ATN13_4G19840 and ATN13_4G35940 and ATN13_5G62850 | -
Ferredoxin:NADP+ oxidoreductase | NADP+ + H+, proton + 2 Reduced ferredoxin + 0.0159694 prot_G00362 + 0.0156477 prot_G01540 => NADPH + 2 Oxidized ferredoxin | chloroplast | 1.18.1.2 | ATN13_1G28600 and ATN13_5G65120 | -
photosystem I | Oxidized ferredoxin + Photon + Reduced plastocyanin + 0.0101766 prot_G00091 + 0.00905254 prot_G00117 + 0.00779213 prot_G00187 + 0.0144818 prot_G00348 + 0.0133628 prot_G00359 + 0.0110178 prot_G00487 + 0.00904034 prot_G00722 + 0.0137037 prot_G01017 + 0.00888745 prot_G01075 + 0.0110085 prot_G01315 + 0.0500043 prot_G01614 + 0.0496691 prot_G01636 + 0.00296727 prot_P56768 + 0.00359532 prot_P56769 + 0.00648722 prot_P62090 => Reduced ferredoxin + Oxidized plastocyanin | chloroplast | 1.97.1.12 | ATN13_CG10100 and ATN13_CG10380 and AtCg00510 and AtCg00630 and AtCg01060 and ATN13_1G12110 and ATN13_1G17290 and ATN13_1G37210 and ATN13_1G38170 and ATN13_1G50420 and ATN13_2G45890 and ATN13_3G25340 and ATN13_4G19840 and ATN13_4G35940 and ATN13_5G62850 | -
Plastoquinol:oxidized-plastocyanin oxidoreductase | 2 H+, proton [chloroplast] + 2 Oxidized plastocyanin [chloroplast] + Plastoquinol-9 [chloroplast] + 0.475146 prot_G01152 [chloroplast] => 4 H+, proton [thylakoidLumen] + 2 Reduced plastocyanin [chloroplast] + Plastoquinone-9 [chloroplast] | several | 7.1.1.6 | ATN13_4G13470 | -
photosystem I | Oxidized ferredoxin + Photon + Reduced plastocyanin + 0.0101766 prot_G00091 + 0.00905254 prot_G00117 + 0.00779213 prot_G00187 + 0.0144818 prot_G00348 + 0.0133628 prot_G00359 + 0.0110178 prot_G00487 + 0.00904034 prot_G00722 + 0.0137037 prot_G01017 + 0.00888745 prot_G01075 + 0.0110085 prot_G01315 + 0.0496691 prot_G01561 + 0.0500043 prot_G01579 + 0.00296727 prot_P56768 + 0.00359532 prot_P56769 + 0.00648722 prot_P62090 => Reduced ferredoxin + Oxidized plastocyanin | chloroplast | 1.97.1.12 | ATN13_CG10210 and ATN13_CG10220 and AtCg00510 and AtCg00630 and AtCg01060 and ATN13_1G12110 and ATN13_1G17290 and ATN13_1G37210 and ATN13_1G38170 and ATN13_1G50420 and ATN13_2G45890 and ATN13_3G25340 and ATN13_4G19840 and ATN13_4G35940 and ATN13_5G62850 | -
photosystem I | Oxidized ferredoxin + Photon + Reduced plastocyanin + 0.0101766 prot_G00091 + 0.00905254 prot_G00117 + 0.00779213 prot_G00187 + 0.0144818 prot_G00348 + 0.0133628 prot_G00359 + 0.0110178 prot_G00487 + 0.00904034 prot_G00722 + 0.0137037 prot_G01017 + 0.00888745 prot_G01075 + 0.0110085 prot_G01315 + 0.0496691 prot_G01561 + 0.0369064 prot_G01601 + 0.00296727 prot_P56768 + 0.00359532 prot_P56769 + 0.00648722 prot_P62090 => Reduced ferredoxin + Oxidized plastocyanin | chloroplast | 1.97.1.12 | ATN13_CG10110 and ATN13_CG10210 and AtCg00510 and AtCg00630 and AtCg01060 and ATN13_1G12110 and ATN13_1G17290 and ATN13_1G37210 and ATN13_1G38170 and ATN13_1G50420 and ATN13_2G45890 and ATN13_3G25340 and ATN13_4G19840 and ATN13_4G35940 and ATN13_5G62850 | -
photosystem I | Oxidized ferredoxin + Photon + Reduced plastocyanin + 0.0101766 prot_G00091 + 0.00905254 prot_G00117 + 0.00779213 prot_G00187 + 0.0144818 prot_G00348 + 0.0133628 prot_G00359 + 0.0110178 prot_G00487 + 0.00904034 prot_G00722 + 0.0137037 prot_G01017 + 0.00888745 prot_G01075 + 0.0110085 prot_G01315 + 0.0500043 prot_G01579 + 0.0496691 prot_G01636 + 0.00296727 prot_P56768 + 0.00359532 prot_P56769 + 0.00648722 prot_P62090 => Reduced ferredoxin + Oxidized plastocyanin | chloroplast | 1.97.1.12 | ATN13_CG10100 and ATN13_CG10220 and AtCg00510 and AtCg00630 and AtCg01060 and ATN13_1G12110 and ATN13_1G17290 and ATN13_1G37210 and ATN13_1G38170 and ATN13_1G50420 and ATN13_2G45890 and ATN13_3G25340 and ATN13_4G19840 and ATN13_4G35940 and ATN13_5G62850 | -
photosystem I | Oxidized ferredoxin + Photon + Reduced plastocyanin + 0.0101766 prot_G00091 + 0.00905254 prot_G00117 + 0.00779213 prot_G00187 + 0.0144818 prot_G00348 + 0.0133628 prot_G00359 + 0.0110178 prot_G00487 + 0.00904034 prot_G00722 + 0.0137037 prot_G01017 + 0.00888745 prot_G01075 + 0.0110085 prot_G01315 + 0.0369064 prot_G01601 + 0.0496691 prot_G01636 + 0.00296727 prot_P56768 + 0.00359532 prot_P56769 + 0.00648722 prot_P62090 => Reduced ferredoxin + Oxidized plastocyanin | chloroplast | 1.97.1.12 | ATN13_CG10100 and ATN13_CG10110 and AtCg00510 and AtCg00630 and AtCg01060 and ATN13_1G12110 and ATN13_1G17290 and ATN13_1G37210 and ATN13_1G38170 and ATN13_1G50420 and ATN13_2G45890 and ATN13_3G25340 and ATN13_4G19840 and ATN13_4G35940 and ATN13_5G62850 | -
photosystem I | Oxidized ferredoxin + Photon + Reduced plastocyanin + 0.0101766 prot_G00091 + 0.00905254 prot_G00117 + 0.00908125 prot_G00119 + 0.00779213 prot_G00187 + 0.0144818 prot_G00348 + 0.0110178 prot_G00487 + 0.00900086 prot_G00507 + 0.01352 prot_G01011 + 0.0137037 prot_G01017 + 0.0110085 prot_G01315 + 0.0496691 prot_G01590 + 0.0500043 prot_G01614 + 0.00296727 prot_P56768 + 0.00359532 prot_P56769 + 0.00648722 prot_P62090 => Reduced ferredoxin + Oxidized plastocyanin | chloroplast | 1.97.1.12 | ATN13_CG10370 and ATN13_CG10380 and AtCg00510 and AtCg00630 and AtCg01060 and ATN13_1G17290 and ATN13_1G37210 and ATN13_1G38170 and ATN13_1G47870 and ATN13_1G50420 and ATN13_2G20140 and ATN13_2G45890 and ATN13_4G12960 and ATN13_4G19840 and ATN13_5G62850 | -
photosystem I | Oxidized ferredoxin + Photon + Reduced plastocyanin + 0.0101766 prot_G00091 + 0.00905254 prot_G00117 + 0.00908125 prot_G00119 + 0.00779213 prot_G00187 + 0.0144818 prot_G00348 + 0.0110178 prot_G00487 + 0.00900086 prot_G00507 + 0.01352 prot_G01011 + 0.0137037 prot_G01017 + 0.0110085 prot_G01315 + 0.0500043 prot_G01579 + 0.0496691 prot_G01590 + 0.00296727 prot_P56768 + 0.00359532 prot_P56769 + 0.00648722 prot_P62090 => Reduced ferredoxin + Oxidized plastocyanin | chloroplast | 1.97.1.12 | ATN13_CG10220 and ATN13_CG10370 and AtCg00510 and AtCg00630 and AtCg01060 and ATN13_1G17290 and ATN13_1G37210 and ATN13_1G38170 and ATN13_1G47870 and ATN13_1G50420 and ATN13_2G20140 and ATN13_2G45890 and ATN13_4G12960 and ATN13_4G19840 and ATN13_5G62850 | -
photosystem I | Oxidized ferredoxin + Photon + Reduced plastocyanin + 0.0101766 prot_G00091 + 0.00905254 prot_G00117 + 0.00908125 prot_G00119 + 0.00779213 prot_G00187 + 0.0144818 prot_G00348 + 0.0110178 prot_G00487 + 0.00900086 prot_G00507 + 0.01352 prot_G01011 + 0.0137037 prot_G01017 + 0.0110085 prot_G01315 + 0.0496691 prot_G01561 + 0.0500043 prot_G01614 + 0.00296727 prot_P56768 + 0.00359532 prot_P56769 + 0.00648722 prot_P62090 => Reduced ferredoxin + Oxidized plastocyanin | chloroplast | 1.97.1.12 | ATN13_CG10210 and ATN13_CG10380 and AtCg00510 and AtCg00630 and AtCg01060 and ATN13_1G17290 and ATN13_1G37210 and ATN13_1G38170 and ATN13_1G47870 and ATN13_1G50420 and ATN13_2G20140 and ATN13_2G45890 and ATN13_4G12960 and ATN13_4G19840 and ATN13_5G62850 | -
photosystem I | Oxidized ferredoxin + Photon + Reduced plastocyanin + 0.0101766 prot_G00091 + 0.00905254 prot_G00117 + 0.00908125 prot_G00119 + 0.00779213 prot_G00187 + 0.0144818 prot_G00348 + 0.0110178 prot_G00487 + 0.00900086 prot_G00507 + 0.01352 prot_G01011 + 0.0137037 prot_G01017 + 0.0110085 prot_G01315 + 0.0496691 prot_G01590 + 0.0369064 prot_G01601 + 0.00296727 prot_P56768 + 0.00359532 prot_P56769 + 0.00648722 prot_P62090 => Reduced ferredoxin + Oxidized plastocyanin | chloroplast | 1.97.1.12 | ATN13_CG10110 and ATN13_CG10370 and AtCg00510 and AtCg00630 and AtCg01060 and ATN13_1G17290 and ATN13_1G37210 and ATN13_1G38170 and ATN13_1G47870 and ATN13_1G50420 and ATN13_2G20140 and ATN13_2G45890 and ATN13_4G12960 and ATN13_4G19840 and ATN13_5G62850 | -
photosystem I | Oxidized ferredoxin + Photon + Reduced plastocyanin + 0.0101766 prot_G00091 + 0.00905254 prot_G00117 + 0.00779213 prot_G00187 + 0.0144818 prot_G00348 + 0.0110178 prot_G00487 + 0.00904034 prot_G00722 + 0.01352 prot_G01011 + 0.0137037 prot_G01017 + 0.00888745 prot_G01075 + 0.0110085 prot_G01315 + 0.0500043 prot_G01614 + 0.0496691 prot_G01636 + 0.00296727 prot_P56768 + 0.00359532 prot_P56769 + 0.00648722 prot_P62090 => Reduced ferredoxin + Oxidized plastocyanin | chloroplast | 1.97.1.12 | ATN13_CG10100 and ATN13_CG10380 and AtCg00510 and AtCg00630 and AtCg01060 and ATN13_1G17290 and ATN13_1G37210 and ATN13_1G38170 and ATN13_1G50420 and ATN13_2G45890 and ATN13_3G25340 and ATN13_4G12960 and ATN13_4G19840 and ATN13_4G35940 and ATN13_5G62850 | -
photosystem I | Oxidized ferredoxin + Photon + Reduced plastocyanin + 0.0101766 prot_G00091 + 0.00905254 prot_G00117 + 0.00908125 prot_G00119 + 0.00779213 prot_G00187 + 0.0144818 prot_G00348 + 0.0110178 prot_G00487 + 0.00900086 prot_G00507 + 0.01352 prot_G01011 + 0.0137037 prot_G01017 + 0.0110085 prot_G01315 + 0.0500043 prot_G01614 + 0.0496691 prot_G01636 + 0.00296727 prot_P56768 + 0.00359532 prot_P56769 + 0.00648722 prot_P62090 => Reduced ferredoxin + Oxidized plastocyanin | chloroplast | 1.97.1.12 | ATN13_CG10100 and ATN13_CG10380 and AtCg00510 and AtCg00630 and AtCg01060 and ATN13_1G17290 and ATN13_1G37210 and ATN13_1G38170 and ATN13_1G47870 and ATN13_1G50420 and ATN13_2G20140 and ATN13_2G45890 and ATN13_4G12960 and ATN13_4G19840 and ATN13_5G62850 | -
photosystem I | Oxidized ferredoxin + Photon + Reduced plastocyanin + 0.0101766 prot_G00091 + 0.00905254 prot_G00117 + 0.00908125 prot_G00119 + 0.00779213 prot_G00187 + 0.0144818 prot_G00348 + 0.0110178 prot_G00487 + 0.00900086 prot_G00507 + 0.01352 prot_G01011 + 0.0137037 prot_G01017 + 0.0110085 prot_G01315 + 0.0496691 prot_G01561 + 0.0500043 prot_G01579 + 0.00296727 prot_P56768 + 0.00359532 prot_P56769 + 0.00648722 prot_P62090 => Reduced ferredoxin + Oxidized plastocyanin | chloroplast | 1.97.1.12 | ATN13_CG10210 and ATN13_CG10220 and AtCg00510 and AtCg00630 and AtCg01060 and ATN13_1G17290 and ATN13_1G37210 and ATN13_1G38170 and ATN13_1G47870 and ATN13_1G50420 and ATN13_2G20140 and ATN13_2G45890 and ATN13_4G12960 and ATN13_4G19840 and ATN13_5G62850 | -
photosystem I | Oxidized ferredoxin + Photon + Reduced plastocyanin + 0.0101766 prot_G00091 + 0.00905254 prot_G00117 + 0.00908125 prot_G00119 + 0.00779213 prot_G00187 + 0.0144818 prot_G00348 + 0.0110178 prot_G00487 + 0.00900086 prot_G00507 + 0.01352 prot_G01011 + 0.0137037 prot_G01017 + 0.0110085 prot_G01315 + 0.0496691 prot_G01561 + 0.0369064 prot_G01601 + 0.00296727 prot_P56768 + 0.00359532 prot_P56769 + 0.00648722 prot_P62090 => Reduced ferredoxin + Oxidized plastocyanin | chloroplast | 1.97.1.12 | ATN13_CG10110 and ATN13_CG10210 and AtCg00510 and AtCg00630 and AtCg01060 and ATN13_1G17290 and ATN13_1G37210 and ATN13_1G38170 and ATN13_1G47870 and ATN13_1G50420 and ATN13_2G20140 and ATN13_2G45890 and ATN13_4G12960 and ATN13_4G19840 and ATN13_5G62850 | -
photosystem I | Oxidized ferredoxin + Photon + Reduced plastocyanin + 0.0101766 prot_G00091 + 0.00905254 prot_G00117 + 0.00908125 prot_G00119 + 0.00779213 prot_G00187 + 0.0144818 prot_G00348 + 0.0110178 prot_G00487 + 0.00900086 prot_G00507 + 0.01352 prot_G01011 + 0.0137037 prot_G01017 + 0.0110085 prot_G01315 + 0.0500043 prot_G01579 + 0.0496691 prot_G01636 + 0.00296727 prot_P56768 + 0.00359532 prot_P56769 + 0.00648722 prot_P62090 => Reduced ferredoxin + Oxidized plastocyanin | chloroplast | 1.97.1.12 | ATN13_CG10100 and ATN13_CG10220 and AtCg00510 and AtCg00630 and AtCg01060 and ATN13_1G17290 and ATN13_1G37210 and ATN13_1G38170 and ATN13_1G47870 and ATN13_1G50420 and ATN13_2G20140 and ATN13_2G45890 and ATN13_4G12960 and ATN13_4G19840 and ATN13_5G62850 | -
photosystem I | Oxidized ferredoxin + Photon + Reduced plastocyanin + 0.0101766 prot_G00091 + 0.00905254 prot_G00117 + 0.00908125 prot_G00119 + 0.00779213 prot_G00187 + 0.0144818 prot_G00348 + 0.0110178 prot_G00487 + 0.00900086 prot_G00507 + 0.01352 prot_G01011 + 0.0137037 prot_G01017 + 0.0110085 prot_G01315 + 0.0369064 prot_G01601 + 0.0496691 prot_G01636 + 0.00296727 prot_P56768 + 0.00359532 prot_P56769 + 0.00648722 prot_P62090 => Reduced ferredoxin + Oxidized plastocyanin | chloroplast | 1.97.1.12 | ATN13_CG10100 and ATN13_CG10110 and AtCg00510 and AtCg00630 and AtCg01060 and ATN13_1G17290 and ATN13_1G37210 and ATN13_1G38170 and ATN13_1G47870 and ATN13_1G50420 and ATN13_2G20140 and ATN13_2G45890 and ATN13_4G12960 and ATN13_4G19840 and ATN13_5G62850 | -
photosystem I | Oxidized ferredoxin + Photon + Reduced plastocyanin + 0.0101766 prot_G00091 + 0.00905254 prot_G00117 + 0.00908125 prot_G00119 + 0.00779213 prot_G00187 + 0.0144818 prot_G00348 + 0.0133628 prot_G00359 + 0.0110178 prot_G00487 + 0.0137037 prot_G01017 + 0.00888745 prot_G01075 + 0.0110085 prot_G01315 + 0.0496691 prot_G01590 + 0.0500043 prot_G01614 + 0.00296727 prot_P56768 + 0.00359532 prot_P56769 + 0.00648722 prot_P62090 => Reduced ferredoxin + Oxidized plastocyanin | chloroplast | 1.97.1.12 | ATN13_CG10370 and ATN13_CG10380 and AtCg00510 and AtCg00630 and AtCg01060 and ATN13_1G12110 and ATN13_1G17290 and ATN13_1G37210 and ATN13_1G38170 and ATN13_1G47870 and ATN13_1G50420 and ATN13_2G45890 and ATN13_4G19840 and ATN13_4G35940 and ATN13_5G62850 | -
photosystem I | Oxidized ferredoxin + Photon + Reduced plastocyanin + 0.0101766 prot_G00091 + 0.00905254 prot_G00117 + 0.00908125 prot_G00119 + 0.00779213 prot_G00187 + 0.0144818 prot_G00348 + 0.0133628 prot_G00359 + 0.0110178 prot_G00487 + 0.0137037 prot_G01017 + 0.00888745 prot_G01075 + 0.0110085 prot_G01315 + 0.0500043 prot_G01579 + 0.0496691 prot_G01590 + 0.00296727 prot_P56768 + 0.00359532 prot_P56769 + 0.00648722 prot_P62090 => Reduced ferredoxin + Oxidized plastocyanin | chloroplast | 1.97.1.12 | ATN13_CG10220 and ATN13_CG10370 and AtCg00510 and AtCg00630 and AtCg01060 and ATN13_1G12110 and ATN13_1G17290 and ATN13_1G37210 and ATN13_1G38170 and ATN13_1G47870 and ATN13_1G50420 and ATN13_2G45890 and ATN13_4G19840 and ATN13_4G35940 and ATN13_5G62850 | -
photosystem I | Oxidized ferredoxin + Photon + Reduced plastocyanin + 0.0101766 prot_G00091 + 0.00905254 prot_G00117 + 0.00908125 prot_G00119 + 0.00779213 prot_G00187 + 0.0144818 prot_G00348 + 0.0133628 prot_G00359 + 0.0110178 prot_G00487 + 0.0137037 prot_G01017 + 0.00888745 prot_G01075 + 0.0110085 prot_G01315 + 0.0496691 prot_G01561 + 0.0500043 prot_G01614 + 0.00296727 prot_P56768 + 0.00359532 prot_P56769 + 0.00648722 prot_P62090 => Reduced ferredoxin + Oxidized plastocyanin | chloroplast | 1.97.1.12 | ATN13_CG10210 and ATN13_CG10380 and AtCg00510 and AtCg00630 and AtCg01060 and ATN13_1G12110 and ATN13_1G17290 and ATN13_1G37210 and ATN13_1G38170 and ATN13_1G47870 and ATN13_1G50420 and ATN13_2G45890 and ATN13_4G19840 and ATN13_4G35940 and ATN13_5G62850 | -
photosystem I | Oxidized ferredoxin + Photon + Reduced plastocyanin + 0.0101766 prot_G00091 + 0.00905254 prot_G00117 + 0.00908125 prot_G00119 + 0.00779213 prot_G00187 + 0.0144818 prot_G00348 + 0.0133628 prot_G00359 + 0.0110178 prot_G00487 + 0.0137037 prot_G01017 + 0.00888745 prot_G01075 + 0.0110085 prot_G01315 + 0.0496691 prot_G01590 + 0.0369064 prot_G01601 + 0.00296727 prot_P56768 + 0.00359532 prot_P56769 + 0.00648722 prot_P62090 => Reduced ferredoxin + Oxidized plastocyanin | chloroplast | 1.97.1.12 | ATN13_CG10110 and ATN13_CG10370 and AtCg00510 and AtCg00630 and AtCg01060 and ATN13_1G12110 and ATN13_1G17290 and ATN13_1G37210 and ATN13_1G38170 and ATN13_1G47870 and ATN13_1G50420 and ATN13_2G45890 and ATN13_4G19840 and ATN13_4G35940 and ATN13_5G62850 | -
photosystem I | Oxidized ferredoxin + Photon + Reduced plastocyanin + 0.0101766 prot_G00091 + 0.00905254 prot_G00117 + 0.00908125 prot_G00119 + 0.00779213 prot_G00187 + 0.0144818 prot_G00348 + 0.0133628 prot_G00359 + 0.0110178 prot_G00487 + 0.0137037 prot_G01017 + 0.00888745 prot_G01075 + 0.0110085 prot_G01315 + 0.0500043 prot_G01614 + 0.0496691 prot_G01636 + 0.00296727 prot_P56768 + 0.00359532 prot_P56769 + 0.00648722 prot_P62090 => Reduced ferredoxin + Oxidized plastocyanin | chloroplast | 1.97.1.12 | ATN13_CG10100 and ATN13_CG10380 and AtCg00510 and AtCg00630 and AtCg01060 and ATN13_1G12110 and ATN13_1G17290 and ATN13_1G37210 and ATN13_1G38170 and ATN13_1G47870 and ATN13_1G50420 and ATN13_2G45890 and ATN13_4G19840 and ATN13_4G35940 and ATN13_5G62850 | -
photosystem I | Oxidized ferredoxin + Photon + Reduced plastocyanin + 0.0101766 prot_G00091 + 0.00905254 prot_G00117 + 0.00779213 prot_G00187 + 0.0144818 prot_G00348 + 0.0110178 prot_G00487 + 0.00904034 prot_G00722 + 0.01352 prot_G01011 + 0.0137037 prot_G01017 + 0.00888745 prot_G01075 + 0.0110085 prot_G01315 + 0.0496691 prot_G01561 + 0.0500043 prot_G01579 + 0.00296727 prot_P56768 + 0.00359532 prot_P56769 + 0.00648722 prot_P62090 => Reduced ferredoxin + Oxidized plastocyanin | chloroplast | 1.97.1.12 | ATN13_CG10210 and ATN13_CG10220 and AtCg00510 and AtCg00630 and AtCg01060 and ATN13_1G17290 and ATN13_1G37210 and ATN13_1G38170 and ATN13_1G50420 and ATN13_2G45890 and ATN13_3G25340 and ATN13_4G12960 and ATN13_4G19840 and ATN13_4G35940 and ATN13_5G62850 | -
photosystem I | Oxidized ferredoxin + Photon + Reduced plastocyanin + 0.0101766 prot_G00091 + 0.00905254 prot_G00117 + 0.00908125 prot_G00119 + 0.00779213 prot_G00187 + 0.0144818 prot_G00348 + 0.0133628 prot_G00359 + 0.0110178 prot_G00487 + 0.0137037 prot_G01017 + 0.00888745 prot_G01075 + 0.0110085 prot_G01315 + 0.0496691 prot_G01561 + 0.0500043 prot_G01579 + 0.00296727 prot_P56768 + 0.00359532 prot_P56769 + 0.00648722 prot_P62090 => Reduced ferredoxin + Oxidized plastocyanin | chloroplast | 1.97.1.12 | ATN13_CG10210 and ATN13_CG10220 and AtCg00510 and AtCg00630 and AtCg01060 and ATN13_1G12110 and ATN13_1G17290 and ATN13_1G37210 and ATN13_1G38170 and ATN13_1G47870 and ATN13_1G50420 and ATN13_2G45890 and ATN13_4G19840 and ATN13_4G35940 and ATN13_5G62850 | -
photosystem I | Oxidized ferredoxin + Photon + Reduced plastocyanin + 0.0101766 prot_G00091 + 0.00905254 prot_G00117 + 0.00908125 prot_G00119 + 0.00779213 prot_G00187 + 0.0144818 prot_G00348 + 0.0133628 prot_G00359 + 0.0110178 prot_G00487 + 0.0137037 prot_G01017 + 0.00888745 prot_G01075 + 0.0110085 prot_G01315 + 0.0496691 prot_G01561 + 0.0369064 prot_G01601 + 0.00296727 prot_P56768 + 0.00359532 prot_P56769 + 0.00648722 prot_P62090 => Reduced ferredoxin + Oxidized plastocyanin | chloroplast | 1.97.1.12 | ATN13_CG10110 and ATN13_CG10210 and AtCg00510 and AtCg00630 and AtCg01060 and ATN13_1G12110 and ATN13_1G17290 and ATN13_1G37210 and ATN13_1G38170 and ATN13_1G47870 and ATN13_1G50420 and ATN13_2G45890 and ATN13_4G19840 and ATN13_4G35940 and ATN13_5G62850 | -
photosystem I | Oxidized ferredoxin + Photon + Reduced plastocyanin + 0.0101766 prot_G00091 + 0.00905254 prot_G00117 + 0.00908125 prot_G00119 + 0.00779213 prot_G00187 + 0.0144818 prot_G00348 + 0.0133628 prot_G00359 + 0.0110178 prot_G00487 + 0.0137037 prot_G01017 + 0.00888745 prot_G01075 + 0.0110085 prot_G01315 + 0.0500043 prot_G01579 + 0.0496691 prot_G01636 + 0.00296727 prot_P56768 + 0.00359532 prot_P56769 + 0.00648722 prot_P62090 => Reduced ferredoxin + Oxidized plastocyanin | chloroplast | 1.97.1.12 | ATN13_CG10100 and ATN13_CG10220 and AtCg00510 and AtCg00630 and AtCg01060 and ATN13_1G12110 and ATN13_1G17290 and ATN13_1G37210 and ATN13_1G38170 and ATN13_1G47870 and ATN13_1G50420 and ATN13_2G45890 and ATN13_4G19840 and ATN13_4G35940 and ATN13_5G62850 | -
photosystem I | Oxidized ferredoxin + Photon + Reduced plastocyanin + 0.0101766 prot_G00091 + 0.00905254 prot_G00117 + 0.00908125 prot_G00119 + 0.00779213 prot_G00187 + 0.0144818 prot_G00348 + 0.0133628 prot_G00359 + 0.0110178 prot_G00487 + 0.0137037 prot_G01017 + 0.00888745 prot_G01075 + 0.0110085 prot_G01315 + 0.0369064 prot_G01601 + 0.0496691 prot_G01636 + 0.00296727 prot_P56768 + 0.00359532 prot_P56769 + 0.00648722 prot_P62090 => Reduced ferredoxin + Oxidized plastocyanin | chloroplast | 1.97.1.12 | ATN13_CG10100 and ATN13_CG10110 and AtCg00510 and AtCg00630 and AtCg01060 and ATN13_1G12110 and ATN13_1G17290 and ATN13_1G37210 and ATN13_1G38170 and ATN13_1G47870 and ATN13_1G50420 and ATN13_2G45890 and ATN13_4G19840 and ATN13_4G35940 and ATN13_5G62850 | -
photosystem I | Oxidized ferredoxin + Photon + Reduced plastocyanin + 0.0101766 prot_G00091 + 0.00905254 prot_G00117 + 0.00779213 prot_G00187 + 0.0144818 prot_G00348 + 0.0133628 prot_G00359 + 0.0110178 prot_G00487 + 0.00900086 prot_G00507 + 0.00904034 prot_G00722 + 0.0137037 prot_G01017 + 0.0110085 prot_G01315 + 0.0496691 prot_G01590 + 0.0500043 prot_G01614 + 0.00296727 prot_P56768 + 0.00359532 prot_P56769 + 0.00648722 prot_P62090 => Reduced ferredoxin + Oxidized plastocyanin | chloroplast | 1.97.1.12 | ATN13_CG10370 and ATN13_CG10380 and AtCg00510 and AtCg00630 and AtCg01060 and ATN13_1G12110 and ATN13_1G17290 and ATN13_1G37210 and ATN13_1G38170 and ATN13_1G50420 and ATN13_2G20140 and ATN13_2G45890 and ATN13_3G25340 and ATN13_4G19840 and ATN13_5G62850 | -
photosystem I | Oxidized ferredoxin + Photon + Reduced plastocyanin + 0.0101766 prot_G00091 + 0.00905254 prot_G00117 + 0.00779213 prot_G00187 + 0.0144818 prot_G00348 + 0.0133628 prot_G00359 + 0.0110178 prot_G00487 + 0.00900086 prot_G00507 + 0.00904034 prot_G00722 + 0.0137037 prot_G01017 + 0.0110085 prot_G01315 + 0.0500043 prot_G01579 + 0.0496691 prot_G01590 + 0.00296727 prot_P56768 + 0.00359532 prot_P56769 + 0.00648722 prot_P62090 => Reduced ferredoxin + Oxidized plastocyanin | chloroplast | 1.97.1.12 | ATN13_CG10220 and ATN13_CG10370 and AtCg00510 and AtCg00630 and AtCg01060 and ATN13_1G12110 and ATN13_1G17290 and ATN13_1G37210 and ATN13_1G38170 and ATN13_1G50420 and ATN13_2G20140 and ATN13_2G45890 and ATN13_3G25340 and ATN13_4G19840 and ATN13_5G62850 | -
photosystem I | Oxidized ferredoxin + Photon + Reduced plastocyanin + 0.0101766 prot_G00091 + 0.00905254 prot_G00117 + 0.00779213 prot_G00187 + 0.0144818 prot_G00348 + 0.0133628 prot_G00359 + 0.0110178 prot_G00487 + 0.00900086 prot_G00507 + 0.00904034 prot_G00722 + 0.0137037 prot_G01017 + 0.0110085 prot_G01315 + 0.0496691 prot_G01561 + 0.0500043 prot_G01614 + 0.00296727 prot_P56768 + 0.00359532 prot_P56769 + 0.00648722 prot_P62090 => Reduced ferredoxin + Oxidized plastocyanin | chloroplast | 1.97.1.12 | ATN13_CG10210 and ATN13_CG10380 and AtCg00510 and AtCg00630 and AtCg01060 and ATN13_1G12110 and ATN13_1G17290 and ATN13_1G37210 and ATN13_1G38170 and ATN13_1G50420 and ATN13_2G20140 and ATN13_2G45890 and ATN13_3G25340 and ATN13_4G19840 and ATN13_5G62850 | -
photosystem I | Oxidized ferredoxin + Photon + Reduced plastocyanin + 0.0101766 prot_G00091 + 0.00905254 prot_G00117 + 0.00779213 prot_G00187 + 0.0144818 prot_G00348 + 0.0133628 prot_G00359 + 0.0110178 prot_G00487 + 0.00900086 prot_G00507 + 0.00904034 prot_G00722 + 0.0137037 prot_G01017 + 0.0110085 prot_G01315 + 0.0496691 prot_G01590 + 0.0369064 prot_G01601 + 0.00296727 prot_P56768 + 0.00359532 prot_P56769 + 0.00648722 prot_P62090 => Reduced ferredoxin + Oxidized plastocyanin | chloroplast | 1.97.1.12 | ATN13_CG10110 and ATN13_CG10370 and AtCg00510 and AtCg00630 and AtCg01060 and ATN13_1G12110 and ATN13_1G17290 and ATN13_1G37210 and ATN13_1G38170 and ATN13_1G50420 and ATN13_2G20140 and ATN13_2G45890 and ATN13_3G25340 and ATN13_4G19840 and ATN13_5G62850 | -
photosystem I | Oxidized ferredoxin + Photon + Reduced plastocyanin + 0.0101766 prot_G00091 + 0.00905254 prot_G00117 + 0.00779213 prot_G00187 + 0.0144818 prot_G00348 + 0.0133628 prot_G00359 + 0.0110178 prot_G00487 + 0.00900086 prot_G00507 + 0.00904034 prot_G00722 + 0.0137037 prot_G01017 + 0.0110085 prot_G01315 + 0.0500043 prot_G01614 + 0.0496691 prot_G01636 + 0.00296727 prot_P56768 + 0.00359532 prot_P56769 + 0.00648722 prot_P62090 => Reduced ferredoxin + Oxidized plastocyanin | chloroplast | 1.97.1.12 | ATN13_CG10100 and ATN13_CG10380 and AtCg00510 and AtCg00630 and AtCg01060 and ATN13_1G12110 and ATN13_1G17290 and ATN13_1G37210 and ATN13_1G38170 and ATN13_1G50420 and ATN13_2G20140 and ATN13_2G45890 and ATN13_3G25340 and ATN13_4G19840 and ATN13_5G62850 | -
photosystem I | Oxidized ferredoxin + Photon + Reduced plastocyanin + 0.0101766 prot_G00091 + 0.00905254 prot_G00117 + 0.00779213 prot_G00187 + 0.0144818 prot_G00348 + 0.0133628 prot_G00359 + 0.0110178 prot_G00487 + 0.00900086 prot_G00507 + 0.00904034 prot_G00722 + 0.0137037 prot_G01017 + 0.0110085 prot_G01315 + 0.0496691 prot_G01561 + 0.0500043 prot_G01579 + 0.00296727 prot_P56768 + 0.00359532 prot_P56769 + 0.00648722 prot_P62090 => Reduced ferredoxin + Oxidized plastocyanin | chloroplast | 1.97.1.12 | ATN13_CG10210 and ATN13_CG10220 and AtCg00510 and AtCg00630 and AtCg01060 and ATN13_1G12110 and ATN13_1G17290 and ATN13_1G37210 and ATN13_1G38170 and ATN13_1G50420 and ATN13_2G20140 and ATN13_2G45890 and ATN13_3G25340 and ATN13_4G19840 and ATN13_5G62850 | -
photosystem I | Oxidized ferredoxin + Photon + Reduced plastocyanin + 0.0101766 prot_G00091 + 0.00905254 prot_G00117 + 0.00779213 prot_G00187 + 0.0144818 prot_G00348 + 0.0110178 prot_G00487 + 0.00904034 prot_G00722 + 0.01352 prot_G01011 + 0.0137037 prot_G01017 + 0.00888745 prot_G01075 + 0.0110085 prot_G01315 + 0.0496691 prot_G01561 + 0.0369064 prot_G01601 + 0.00296727 prot_P56768 + 0.00359532 prot_P56769 + 0.00648722 prot_P62090 => Reduced ferredoxin + Oxidized plastocyanin | chloroplast | 1.97.1.12 | ATN13_CG10110 and ATN13_CG10210 and AtCg00510 and AtCg00630 and AtCg01060 and ATN13_1G17290 and ATN13_1G37210 and ATN13_1G38170 and ATN13_1G50420 and ATN13_2G45890 and ATN13_3G25340 and ATN13_4G12960 and ATN13_4G19840 and ATN13_4G35940 and ATN13_5G62850 | -
photosystem I | Oxidized ferredoxin + Photon + Reduced plastocyanin + 0.0101766 prot_G00091 + 0.00905254 prot_G00117 + 0.00779213 prot_G00187 + 0.0144818 prot_G00348 + 0.0133628 prot_G00359 + 0.0110178 prot_G00487 + 0.00900086 prot_G00507 + 0.00904034 prot_G00722 + 0.0137037 prot_G01017 + 0.0110085 prot_G01315 + 0.0496691 prot_G01561 + 0.0369064 prot_G01601 + 0.00296727 prot_P56768 + 0.00359532 prot_P56769 + 0.00648722 prot_P62090 => Reduced ferredoxin + Oxidized plastocyanin | chloroplast | 1.97.1.12 | ATN13_CG10110 and ATN13_CG10210 and AtCg00510 and AtCg00630 and AtCg01060 and ATN13_1G12110 and ATN13_1G17290 and ATN13_1G37210 and ATN13_1G38170 and ATN13_1G50420 and ATN13_2G20140 and ATN13_2G45890 and ATN13_3G25340 and ATN13_4G19840 and ATN13_5G62850 | -
photosystem I | Oxidized ferredoxin + Photon + Reduced plastocyanin + 0.0101766 prot_G00091 + 0.00905254 prot_G00117 + 0.00779213 prot_G00187 + 0.0144818 prot_G00348 + 0.0133628 prot_G00359 + 0.0110178 prot_G00487 + 0.00900086 prot_G00507 + 0.00904034 prot_G00722 + 0.0137037 prot_G01017 + 0.0110085 prot_G01315 + 0.0500043 prot_G01579 + 0.0496691 prot_G01636 + 0.00296727 prot_P56768 + 0.00359532 prot_P56769 + 0.00648722 prot_P62090 => Reduced ferredoxin + Oxidized plastocyanin | chloroplast | 1.97.1.12 | ATN13_CG10100 and ATN13_CG10220 and AtCg00510 and AtCg00630 and AtCg01060 and ATN13_1G12110 and ATN13_1G17290 and ATN13_1G37210 and ATN13_1G38170 and ATN13_1G50420 and ATN13_2G20140 and ATN13_2G45890 and ATN13_3G25340 and ATN13_4G19840 and ATN13_5G62850 | -
photosystem I | Oxidized ferredoxin + Photon + Reduced plastocyanin + 0.0101766 prot_G00091 + 0.00905254 prot_G00117 + 0.00779213 prot_G00187 + 0.0144818 prot_G00348 + 0.0133628 prot_G00359 + 0.0110178 prot_G00487 + 0.00900086 prot_G00507 + 0.00904034 prot_G00722 + 0.0137037 prot_G01017 + 0.0110085 prot_G01315 + 0.0369064 prot_G01601 + 0.0496691 prot_G01636 + 0.00296727 prot_P56768 + 0.00359532 prot_P56769 + 0.00648722 prot_P62090 => Reduced ferredoxin + Oxidized plastocyanin | chloroplast | 1.97.1.12 | ATN13_CG10100 and ATN13_CG10110 and AtCg00510 and AtCg00630 and AtCg01060 and ATN13_1G12110 and ATN13_1G17290 and ATN13_1G37210 and ATN13_1G38170 and ATN13_1G50420 and ATN13_2G20140 and ATN13_2G45890 and ATN13_3G25340 and ATN13_4G19840 and ATN13_5G62850 | -
photosystem I | Oxidized ferredoxin + Photon + Reduced plastocyanin + 0.0101766 prot_G00091 + 0.00905254 prot_G00117 + 0.00908125 prot_G00119 + 0.00779213 prot_G00187 + 0.0144818 prot_G00348 + 0.0133628 prot_G00359 + 0.0110178 prot_G00487 + 0.00900086 prot_G00507 + 0.0137037 prot_G01017 + 0.0110085 prot_G01315 + 0.0496691 prot_G01590 + 0.0500043 prot_G01614 + 0.00296727 prot_P56768 + 0.00359532 prot_P56769 + 0.00648722 prot_P62090 => Reduced ferredoxin + Oxidized plastocyanin | chloroplast | 1.97.1.12 | ATN13_CG10370 and ATN13_CG10380 and AtCg00510 and AtCg00630 and AtCg01060 and ATN13_1G12110 and ATN13_1G17290 and ATN13_1G37210 and ATN13_1G38170 and ATN13_1G47870 and ATN13_1G50420 and ATN13_2G20140 and ATN13_2G45890 and ATN13_4G19840 and ATN13_5G62850 | -
photosystem I | Oxidized ferredoxin + Photon + Reduced plastocyanin + 0.0101766 prot_G00091 + 0.00905254 prot_G00117 + 0.00908125 prot_G00119 + 0.00779213 prot_G00187 + 0.0144818 prot_G00348 + 0.0133628 prot_G00359 + 0.0110178 prot_G00487 + 0.00900086 prot_G00507 + 0.0137037 prot_G01017 + 0.0110085 prot_G01315 + 0.0500043 prot_G01579 + 0.0496691 prot_G01590 + 0.00296727 prot_P56768 + 0.00359532 prot_P56769 + 0.00648722 prot_P62090 => Reduced ferredoxin + Oxidized plastocyanin | chloroplast | 1.97.1.12 | ATN13_CG10220 and ATN13_CG10370 and AtCg00510 and AtCg00630 and AtCg01060 and ATN13_1G12110 and ATN13_1G17290 and ATN13_1G37210 and ATN13_1G38170 and ATN13_1G47870 and ATN13_1G50420 and ATN13_2G20140 and ATN13_2G45890 and ATN13_4G19840 and ATN13_5G62850 | -
photosystem I | Oxidized ferredoxin + Photon + Reduced plastocyanin + 0.0101766 prot_G00091 + 0.00905254 prot_G00117 + 0.00908125 prot_G00119 + 0.00779213 prot_G00187 + 0.0144818 prot_G00348 + 0.0133628 prot_G00359 + 0.0110178 prot_G00487 + 0.00900086 prot_G00507 + 0.0137037 prot_G01017 + 0.0110085 prot_G01315 + 0.0496691 prot_G01561 + 0.0500043 prot_G01614 + 0.00296727 prot_P56768 + 0.00359532 prot_P56769 + 0.00648722 prot_P62090 => Reduced ferredoxin + Oxidized plastocyanin | chloroplast | 1.97.1.12 | ATN13_CG10210 and ATN13_CG10380 and AtCg00510 and AtCg00630 and AtCg01060 and ATN13_1G12110 and ATN13_1G17290 and ATN13_1G37210 and ATN13_1G38170 and ATN13_1G47870 and ATN13_1G50420 and ATN13_2G20140 and ATN13_2G45890 and ATN13_4G19840 and ATN13_5G62850 | -
photosystem I | Oxidized ferredoxin + Photon + Reduced plastocyanin + 0.0101766 prot_G00091 + 0.00905254 prot_G00117 + 0.00908125 prot_G00119 + 0.00779213 prot_G00187 + 0.0144818 prot_G00348 + 0.0133628 prot_G00359 + 0.0110178 prot_G00487 + 0.00900086 prot_G00507 + 0.0137037 prot_G01017 + 0.0110085 prot_G01315 + 0.0496691 prot_G01590 + 0.0369064 prot_G01601 + 0.00296727 prot_P56768 + 0.00359532 prot_P56769 + 0.00648722 prot_P62090 => Reduced ferredoxin + Oxidized plastocyanin | chloroplast | 1.97.1.12 | ATN13_CG10110 and ATN13_CG10370 and AtCg00510 and AtCg00630 and AtCg01060 and ATN13_1G12110 and ATN13_1G17290 and ATN13_1G37210 and ATN13_1G38170 and ATN13_1G47870 and ATN13_1G50420 and ATN13_2G20140 and ATN13_2G45890 and ATN13_4G19840 and ATN13_5G62850 | -
photosystem I | Oxidized ferredoxin + Photon + Reduced plastocyanin + 0.0101766 prot_G00091 + 0.00905254 prot_G00117 + 0.00908125 prot_G00119 + 0.00779213 prot_G00187 + 0.0144818 prot_G00348 + 0.0133628 prot_G00359 + 0.0110178 prot_G00487 + 0.00900086 prot_G00507 + 0.0137037 prot_G01017 + 0.0110085 prot_G01315 + 0.0500043 prot_G01614 + 0.0496691 prot_G01636 + 0.00296727 prot_P56768 + 0.00359532 prot_P56769 + 0.00648722 prot_P62090 => Reduced ferredoxin + Oxidized plastocyanin | chloroplast | 1.97.1.12 | ATN13_CG10100 and ATN13_CG10380 and AtCg00510 and AtCg00630 and AtCg01060 and ATN13_1G12110 and ATN13_1G17290 and ATN13_1G37210 and ATN13_1G38170 and ATN13_1G47870 and ATN13_1G50420 and ATN13_2G20140 and ATN13_2G45890 and ATN13_4G19840 and ATN13_5G62850 | -
photosystem I | Oxidized ferredoxin + Photon + Reduced plastocyanin + 0.0101766 prot_G00091 + 0.00905254 prot_G00117 + 0.00908125 prot_G00119 + 0.00779213 prot_G00187 + 0.0144818 prot_G00348 + 0.0133628 prot_G00359 + 0.0110178 prot_G00487 + 0.00900086 prot_G00507 + 0.0137037 prot_G01017 + 0.0110085 prot_G01315 + 0.0496691 prot_G01561 + 0.0500043 prot_G01579 + 0.00296727 prot_P56768 + 0.00359532 prot_P56769 + 0.00648722 prot_P62090 => Reduced ferredoxin + Oxidized plastocyanin | chloroplast | 1.97.1.12 | ATN13_CG10210 and ATN13_CG10220 and AtCg00510 and AtCg00630 and AtCg01060 and ATN13_1G12110 and ATN13_1G17290 and ATN13_1G37210 and ATN13_1G38170 and ATN13_1G47870 and ATN13_1G50420 and ATN13_2G20140 and ATN13_2G45890 and ATN13_4G19840 and ATN13_5G62850 | -
photosystem I | Oxidized ferredoxin + Photon + Reduced plastocyanin + 0.0101766 prot_G00091 + 0.00905254 prot_G00117 + 0.00908125 prot_G00119 + 0.00779213 prot_G00187 + 0.0144818 prot_G00348 + 0.0133628 prot_G00359 + 0.0110178 prot_G00487 + 0.00900086 prot_G00507 + 0.0137037 prot_G01017 + 0.0110085 prot_G01315 + 0.0496691 prot_G01561 + 0.0369064 prot_G01601 + 0.00296727 prot_P56768 + 0.00359532 prot_P56769 + 0.00648722 prot_P62090 => Reduced ferredoxin + Oxidized plastocyanin | chloroplast | 1.97.1.12 | ATN13_CG10110 and ATN13_CG10210 and AtCg00510 and AtCg00630 and AtCg01060 and ATN13_1G12110 and ATN13_1G17290 and ATN13_1G37210 and ATN13_1G38170 and ATN13_1G47870 and ATN13_1G50420 and ATN13_2G20140 and ATN13_2G45890 and ATN13_4G19840 and ATN13_5G62850 | -
photosystem I | Oxidized ferredoxin + Photon + Reduced plastocyanin + 0.0101766 prot_G00091 + 0.00905254 prot_G00117 + 0.00779213 prot_G00187 + 0.0144818 prot_G00348 + 0.0110178 prot_G00487 + 0.00904034 prot_G00722 + 0.01352 prot_G01011 + 0.0137037 prot_G01017 + 0.00888745 prot_G01075 + 0.0110085 prot_G01315 + 0.0500043 prot_G01579 + 0.0496691 prot_G01636 + 0.00296727 prot_P56768 + 0.00359532 prot_P56769 + 0.00648722 prot_P62090 => Reduced ferredoxin + Oxidized plastocyanin | chloroplast | 1.97.1.12 | ATN13_CG10100 and ATN13_CG10220 and AtCg00510 and AtCg00630 and AtCg01060 and ATN13_1G17290 and ATN13_1G37210 and ATN13_1G38170 and ATN13_1G50420 and ATN13_2G45890 and ATN13_3G25340 and ATN13_4G12960 and ATN13_4G19840 and ATN13_4G35940 and ATN13_5G62850 | -
photosystem I | Oxidized ferredoxin + Photon + Reduced plastocyanin + 0.0101766 prot_G00091 + 0.00905254 prot_G00117 + 0.00908125 prot_G00119 + 0.00779213 prot_G00187 + 0.0144818 prot_G00348 + 0.0133628 prot_G00359 + 0.0110178 prot_G00487 + 0.00900086 prot_G00507 + 0.0137037 prot_G01017 + 0.0110085 prot_G01315 + 0.0500043 prot_G01579 + 0.0496691 prot_G01636 + 0.00296727 prot_P56768 + 0.00359532 prot_P56769 + 0.00648722 prot_P62090 => Reduced ferredoxin + Oxidized plastocyanin | chloroplast | 1.97.1.12 | ATN13_CG10100 and ATN13_CG10220 and AtCg00510 and AtCg00630 and AtCg01060 and ATN13_1G12110 and ATN13_1G17290 and ATN13_1G37210 and ATN13_1G38170 and ATN13_1G47870 and ATN13_1G50420 and ATN13_2G20140 and ATN13_2G45890 and ATN13_4G19840 and ATN13_5G62850 | -